A KEGG organism pathway
Organism: Acinetobacter baumannii AbH12O-A2 (Prokaryotes > Bacteria > other Gammaproteobacteria > Acinetobacter)
Derived from the reference map by orthology, which does not show that the pathway is active here.

Reaction sequence 1:
(1) L-Aspartate => 4-Phospho-L-aspartate. ATP + L-Aspartate <=> ADP + 4-Phospho-L-aspartate (R00480, EC 2.7.2.4). Catalysed by aspartate kinase: LX00_05655.
(2) 4-Phospho-L-aspartate => L-Aspartate 4-semialdehyde. L-Aspartate 4-semialdehyde + Orthophosphate + NADP+ <=> 4-Phospho-L-aspartate + NADPH + H+ (R02291, EC 1.2.1.11). Catalysed by aspartate-semialdehyde dehydrogenase: LX00_02225.
(3) L-Aspartate 4-semialdehyde <=> L-Homoserine. L-Homoserine + NAD+ <=> L-Aspartate 4-semialdehyde + NADH + H+ (R01773, EC 1.1.1.3). Catalysed by homoserine dehydrogenase: LX00_01290, LX00_08685. Alternatively: L-Homoserine + NADP+ <=> L-Aspartate 4-semialdehyde + NADPH + H+ (R01775, EC 1.1.1.3). Catalysed by homoserine dehydrogenase: LX00_01290, LX00_08685.
(4) L-Homoserine => O-Phospho-L-homoserine. ATP + L-Homoserine <=> ADP + O-Phospho-L-homoserine (R01771, EC 2.7.1.39). Catalysed by homoserine kinase type II: LX00_17400.
(5) O-Phospho-L-homoserine => L-Threonine. O-Phospho-L-homoserine + H2O <=> L-Threonine + Orthophosphate (R01466, EC 4.2.3.1). Catalysed by threonine synthase: LX00_01285.

Reaction sequence 2:
(1) 3-Phospho-D-glycerate <=> 3-Phosphonooxypyruvate. 3-Phospho-D-glycerate + NAD+ <=> 3-Phosphonooxypyruvate + NADH + H+ (R01513, EC 1.1.1.95). Catalysed by D-3-phosphoglycerate dehydrogenase / 2-oxoglutarate reductase: LX00_16930.
(2) 3-Phosphonooxypyruvate <=> O-Phospho-L-serine. O-Phospho-L-serine + 2-Oxoglutarate <=> 3-Phosphonooxypyruvate + L-Glutamate (R04173, EC 2.6.1.52). Catalysed by phosphoserine aminotransferase: LX00_14040.
(3) O-Phospho-L-serine => L-Serine. O-Phospho-L-serine + H2O <=> L-Serine + Orthophosphate (R00582, EC 3.1.3.3). Catalysed by phosphoserine phosphatase: LX00_18295.

Reaction sequence 3:
(1) Choline => Betaine aldehyde. Choline + Acceptor <=> Betaine aldehyde + Reduced acceptor (R01025, EC 1.1.99.1). Catalysed by choline dehydrogenase: LX00_04660, LX00_09330, LX00_09380.
(2) Betaine aldehyde => Betaine. Betaine aldehyde + NAD+ + H2O <=> Betaine + NADH + 2 H+ (R02565, EC 1.2.1.8). Catalysed by betaine-aldehyde dehydrogenase: LX00_04665, LX00_05535. Alternatively: Betaine aldehyde + NADP+ + H2O <=> Betaine + NADPH + 2 H+ (R02566, EC 1.2.1.8). Catalysed by betaine-aldehyde dehydrogenase: LX00_04665, LX00_05535.

Further reactions:
- L-Aspartate 4-semialdehyde => L-2,4-Diaminobutanoate. L-Glutamate + L-Aspartate 4-semialdehyde <=> 2-Oxoglutarate + L-2,4-Diaminobutanoate (R06977, EC 2.6.1.76). Catalysed by diaminobutyrate-2-oxoglutarate transaminase: LX00_13395.
- Glycine <=> L-Serine. 5,10-Methylenetetrahydrofolate + Glycine + H2O <=> Tetrahydrofolate + L-Serine (R00945, EC 2.1.2.1). Catalysed by glycine hydroxymethyltransferase: glyA (LX00_12470).
- L-Serine => Pyruvate. L-Serine <=> Pyruvate + Ammonia (R00220, EC 4.3.1.17, 4.3.1.19). Catalysed by L-serine dehydratase: LX00_06600; threonine dehydratase: LX00_15260, LX00_10255.
- Dihydrolipoylprotein => Lipoylprotein. Dihydrolipoylprotein + NAD+ <=> Lipoylprotein + NADH + H+ (R03815, EC 1.8.1.4). Catalysed by dihydrolipoyl dehydrogenase: LX00_14515, LX00_16000, LX00_08645.
- L-2,4-Diaminobutanoate => 1,3-Diaminopropane. L-2,4-Diaminobutanoate <=> 1,3-Diaminopropane + CO2 (R07650, EC 4.1.1.86). Catalysed by L-2,4-diaminobutyrate decarboxylase: LX00_13390.
- Aminoacetone => Methylglyoxal. Aminoacetone + H2O + Oxygen <=> Methylglyoxal + Ammonia + Hydrogen peroxide (R02529, EC 1.4.3.21). Catalysed by primary-amine oxidase: tynA (LX00_09950).
- L-Allothreonine => L-2-Amino-3-oxobutanoic acid. L-Allothreonine + NADP+ <=> L-2-Amino-3-oxobutanoic acid + NADPH + H+ (R10851, EC 1.1.1.381). Catalysed by 3-hydroxy acid dehydrogenase / malonic semialdehyde reductase: LX00_13695.
- L-Threonine => 2-Oxobutanoate. L-Threonine <=> 2-Oxobutanoate + Ammonia (R00996, EC 4.3.1.19). Catalysed by threonine dehydratase: LX00_15260, LX00_10255.
- L-Serine <=> D-Serine (R00589, EC 5.1.1.10). Catalysed by amino-acid racemase: LX00_11875.
- D-Serine <=> Pyruvate. D-Serine <=> Pyruvate + Ammonia (R00221, EC 4.3.1.18). Catalysed by D-serine dehydratase: LX00_04900.
- L-Serine => Phosphatidylserine. CDP-diacylglycerol + L-Serine <=> CMP + Phosphatidylserine (R01800, EC 2.7.8.8). Catalysed by CDP-diacylglycerol---serine O-phosphatidyltransferase: LX00_16205.
- L-Serine => L-Tryptophan. L-Serine + Indoleglycerol phosphate <=> L-Tryptophan + D-Glyceraldehyde 3-phosphate + H2O (R02722, EC 4.2.1.20). Catalysed by tryptophan synthase alpha chain: LX00_15660; tryptophan synthase beta chain: LX00_15685, LX00_08595.
- D-Glycerate <=> Hydroxypyruvate. D-Glycerate + NAD+ <=> Hydroxypyruvate + NADH + H+ (R01388, EC 1.1.1.81). Catalysed by glyoxylate/hydroxypyruvate/2-ketogluconate reductase: LX00_12180.
- D-Glycerate <=> Hydroxypyruvate. D-Glycerate + NADP+ <=> Hydroxypyruvate + NADPH + H+ (R01392, EC 1.1.1.79, 1.1.1.81). Catalysed by glyoxylate/hydroxypyruvate/2-ketogluconate reductase: LX00_12180.
- D-Glycerate => 2-Phospho-D-glycerate. D-Glycerate + ATP <=> 2-Phospho-D-glycerate + ADP (R08572, EC 2.7.1.165). Catalysed by glycerate 2-kinase: LX00_14165.
- 2-Phospho-D-glycerate <=> 3-Phospho-D-glycerate (R01518, EC 5.4.2.12). Catalysed by 2,3-bisphosphoglycerate-independent phosphoglycerate mutase: LX00_01255.

Other genes on the map:
- LX00_07835: glycine cleavage system protein H [K02437]

The pathway described above: Glycine, serine and threonine metabolism - Acinetobacter baumannii AbH12O-A2
KEGG pathway abk00260
Class: Metabolism > Amino acid metabolism

Modules complete in this genome:
- Serine biosynthesis, glycerate-3P => serine (M00020)
- Threonine biosynthesis, aspartate => homoserine => threonine (M00018)
- Betaine biosynthesis, choline => betaine (M00555)
